Propanoate metabolism in Adlercreutzia equolifaciens DSM 19450
Subsystem of . (ModelSEED/MicrobiomeNotebooks), a genome-scale metabolic model of Adlercreutzia equolifaciens DSM 19450. It holds 5 reactions and 10 genes.
The model file names no subsystems; reactions are grouped by the subsystem or pathway that their identifiers have in BiGG, VMH, KEGG or MetaCyc, so a group may be only a fragment of its pathway.

1. Propionyladenylate:CoA propionyltransferase, EC 6.2.1.1, 6.2.1.17
   CoA + Propionyladenylate → AMP + H+ + Propionyl-CoA  (cytosol)
   Genes: JACNIE_05690 or JACNIE_05725

2. propanoyl-CoA:phosphate propanoyltransferase, EC 2.3.1.-, 2.3.1.222, 2.3.1.8
   Phosphate + Propionyl-CoA ⇌ CoA + Propionyl phosphate  (cytosol)
   Genes: JACNIE_05125

3. aldose reductase (methylglyoxal), EC 1.1.1.-
   NADPH + H+ + 2-Oxopropanal ⇌ NADP + Acetol  (cytosol)
   Genes: JACNIE_11445 or JACNIE_11475

4. 2-oxobutanoate:ferredoxin 2-oxidoreductase (CoA-propanoylating), EC 1.2.7.1, 1.2.7.2
   CoA + 2-Oxobutyrate + 2 Oxidizedferredoxin → CO2 + H+ + Propionyl-CoA + 2 Reducedferredoxin  (cytosol)
   Genes: JACNIE_07510 or ((JACNIE_03890 or JACNIE_03895) and JACNIE_03890 and JACNIE_03900 and JACNIE_03905)

5. 1-aminocyclopropane-1-carboxylate aminohydrolase (isomerizing), EC 3.5.99.7, 4.1.99.4-
   NH3 + 2-Oxobutyrate → 1-Aminocyclopropane-1-carboxylate + H2O  (cytosol)

Genes: JACNIE_05125, JACNIE_05690, JACNIE_05725, JACNIE_11445, JACNIE_11475, JACNIE_07510, JACNIE_03890, JACNIE_03895, JACNIE_03900, JACNIE_03905